AGORA2 Mycobacterium avium subsp avium ATCC 25291: Pyrimidine synthesis
Organism: Mycobacterium avium subsp avium ATCC 25291
10 reactions and 13 genes.
Reactions are grouped by the subsystem they have in other AGORA2 strains.

1. Carbamoyl-Phosphate Synthase (Glutamine-Hydrolysing) (CBPS), EC 6.3.5.5
   2 ATP + L-glutamine + H2O + Bicarbonate => 2 ADP + Carbamoyl phosphate + L-glutamate + 2 H+ + phosphate  (cytoplasm)
   Genes: 553481.3.peg.2798 or 553481.3.peg.2799
   Rhea 18636; KEGG R00575; MetaNetX MNXR96485

2. aspartate carbamoyltransferase (ASPCT), EC 2.1.3.2
   L-aspartate + Carbamoyl phosphate => N-Carbamoyl-L-aspartate + H+ + phosphate  (cytoplasm)
   Genes: 553481.3.peg.2802
   Rhea 20016; KEGG R01397; MetaNetX MNXR96080

3. Dihydroorotase (DHORTS), EC 3.5.2.3
   (S)-dihydroorotate + H2O <=> N-Carbamoyl-L-aspartate + H+  (cytoplasm)
   Genes: 553481.3.peg.2801
   Rhea 24299; KEGG R01993; MetaNetX MNXR97428

4. CTP Synthase (Glutamine) (CTPS2), EC 6.3.4.2
   ATP + L-glutamine + H2O + UTP => ADP + CTP + L-glutamate + 2 H+ + phosphate  (cytoplasm)
   Genes: 553481.3.peg.2496
   Rhea 26429; KEGG R00573; MetaNetX MNXR96945

5. dihydoorotic acid dehydrogenase (quinone8) (DHORD2), EC 1.3.5.2
   (S)-dihydroorotate + Ubiquinone-8 => Orotate + Ubiquinol-8  (cytoplasm)
   Genes: g.2261.peg.1323
   MetaNetX MNXR68704

6. Orotidine-5-phosphate pyrophosphate phosphoribosyltransferase (OROTPT), EC 2.4.2.10
   Orotate + 5-Phospho-alpha-D-ribose 1-diphosphate => Orotidine 5-phosphate + Diphosphate  (cytoplasm)
   Genes: 553481.3.peg.4187
   MetaNetX MNXR69599

7. Orotidine-5-Phosphate Decarboxylase (OMPDC), EC 4.1.1.23
   H+ + Orotidine 5-phosphate => CO2 + UMP  (cytoplasm)
   Rhea 11599; KEGG R00965; MetaNetX MNXR102190

8. dihydroorotic acid (menaquinone-8) (DHORD5), EC 1.3.5.2
   (S)-dihydroorotate + Menaquinone 8 => Menaquinol 8 + Orotate  (cytoplasm)
   Genes: g.2261.peg.1323
   MetaNetX MNXR26702

9. Fumarate dependent DHORD (DHORDfum), EC 1.3.98.1
   (S)-dihydroorotate + Fumarate => Orotate + Succinate  (cytoplasm)
   Genes: 553481.3.peg.1991

10. yUMP synthetase (YUMPS), EC 4.2.1.70
   alpha-D-Ribose 5-phosphate + uracil <=> H2O + Pseudouridine 5-phosphate  (cytoplasm)
   Genes: (g.2261.peg.3911 and g.2261.peg.2347) or (g.2261.peg.1251 and unknown gene and g.2261.peg.2998 and unknown gene and g.2261.peg.1255 and unknown gene)
   MetaNetX MNXR70083

Genes: 553481.3.peg.2802, 553481.3.peg.2798, 553481.3.peg.2799, 553481.3.peg.2496, g.2261.peg.1323, 553481.3.peg.1991, 553481.3.peg.2801, 553481.3.peg.4187, g.2261.peg.3911, g.2261.peg.2347, g.2261.peg.1251, g.2261.peg.2998, g.2261.peg.1255